# Pentose phosphate pathway - Escherichia coli LF82
KEGG pathway elf00030
Organism: Escherichia coli LF82 (Prokaryotes > Bacteria > Enterobacteria > Escherichia)
Projected from a reference pathway through KEGG orthologs, so not all of it need apply to this organism.
Class: Metabolism > Carbohydrate metabolism

The pentose phosphate pathway is a process of glucose turnover that produces NADPH as reducing equivalents and pentoses as essential parts of nucleotides. There are two different phases in the pathway. One is irreversible oxidative phase in which glucose-6P is converted to ribulose-5P by oxidative decarboxylation, and NADPH is generated. The other is reversible non-oxidative phase in which phosphorylated sugars are interconverted to generate xylulose-5P, ribulose-5P, and ribose-5P. Phosphoribosyl pyrophosphate (PRPP) formed from ribose-5P is an activated compound used in the biosynthesis of histidine and purine/pyrimidine nucleotides. This pathway map also shows the Entner-Doudoroff pathway where 6-P-gluconate is dehydrated and then cleaved into pyruvate and glyceraldehyde-3P.

## Pentose phosphate pathway (Pentose phosphate cycle) (module M00004, complete in this genome)
1) beta-D-Glucose 6-phosphate => D-Glucono-1,5-lactone 6-phosphate. beta-D-Glucose 6-phosphate + NADP+ <=> D-Glucono-1,5-lactone 6-phosphate + NADPH + H+ (R02736, EC 1.1.1.363, 1.1.1.49). Catalysed by glucose-6-phosphate 1-dehydrogenase: zwf (LF82_3733). Alternatively: beta-D-Glucose 6-phosphate + NAD+ <=> D-Glucono-1,5-lactone 6-phosphate + NADH + H+ (R10907, EC 1.1.1.363). Catalysed by glucose-6-phosphate 1-dehydrogenase: zwf.
2) D-Glucono-1,5-lactone 6-phosphate => 6-Phospho-D-gluconate. D-Glucono-1,5-lactone 6-phosphate + H2O <=> 6-Phospho-D-gluconate (R02035, EC 3.1.1.31). Catalysed by 6-phosphogluconolactonase: pgl (LF82_1631).
3) 6-Phospho-D-gluconate => D-Ribulose 5-phosphate. 6-Phospho-D-gluconate + NADP+ <=> D-Ribulose 5-phosphate + CO2 + NADPH + H+ (R01528, EC 1.1.1.44). Catalysed by 6-phosphogluconate dehydrogenase: gnd (LF82_0905). Alternatively: 6-Phospho-D-gluconate + NAD+ <=> D-Ribulose 5-phosphate + CO2 + NADH + H+ (R10221, EC 1.1.1.343). Catalysed by 6-phosphogluconate dehydrogenase: gnd.
4) D-Ribulose 5-phosphate <=> D-Xylulose 5-phosphate (R01529, EC 5.1.3.1). Catalysed by ribulose-phosphate 3-epimerase: LF82_321, rpe (LF82_1920).
5) From the product of step 3: D-Ribulose 5-phosphate <=> D-Ribose 5-phosphate. D-Ribose 5-phosphate <=> D-Ribulose 5-phosphate (R01056, EC 5.3.1.6). Catalysed by ribose 5-phosphate isomerase A: rpiA (LF82_1922); ribose 5-phosphate isomerase B: unnamed protein product (LF82_776), rpiB (LF82_1923).
6) D-Ribose 5-phosphate + D-Xylulose 5-phosphate <=> Sedoheptulose 7-phosphate + D-Glyceraldehyde 3-phosphate. Sedoheptulose 7-phosphate + D-Glyceraldehyde 3-phosphate <=> D-Ribose 5-phosphate + D-Xylulose 5-phosphate (R01641, EC 2.2.1.1). Catalysed by transketolase: tktB (LF82_2271), tktA (LF82_2270), LF82_586.
7) Sedoheptulose 7-phosphate + D-Glyceraldehyde 3-phosphate <=> D-Erythrose 4-phosphate + D-Fructose 6-phosphate (R08575, EC 2.2.1.2). Catalysed by transaldolase: talB (LF82_2216), talA (LF82_2215).
8) D-Erythrose 4-phosphate + D-Xylulose 5-phosphate <=> D-Fructose 6-phosphate + D-Glyceraldehyde 3-phosphate. D-Fructose 6-phosphate + D-Glyceraldehyde 3-phosphate <=> D-Erythrose 4-phosphate + D-Xylulose 5-phosphate (R01067, EC 2.2.1.1). Catalysed by transketolase: tktB, tktA, LF82_586.
9) D-Fructose 6-phosphate <=> alpha-D-Glucose 6-phosphate. alpha-D-Glucose 6-phosphate <=> D-Fructose 6-phosphate (R13199, EC 5.3.1.9). Catalysed by glucose-6-phosphate isomerase: pgi (LF82_1629).
10) alpha-D-Glucose 6-phosphate <=> beta-D-Glucose 6-phosphate (R02739, EC 5.3.1.9). Catalysed by glucose-6-phosphate isomerase: pgi.

## Entner-Doudoroff pathway, glucose-6P => glyceraldehyde-3P + pyruvate (module M00008, complete in this genome)
1) beta-D-Glucose 6-phosphate => D-Glucono-1,5-lactone 6-phosphate. Reaction R02736 (zwf), as in step 1 of module M00004.
2) D-Glucono-1,5-lactone 6-phosphate => 6-Phospho-D-gluconate. Reaction R02035 (pgl), as in step 2 of module M00004.
3) 6-Phospho-D-gluconate => 2-Dehydro-3-deoxy-6-phospho-D-gluconate. 6-Phospho-D-gluconate <=> 2-Dehydro-3-deoxy-6-phospho-D-gluconate + H2O (R02036, EC 4.2.1.12). Catalysed by phosphogluconate dehydratase: edd (LF82_0547).
4) 2-Dehydro-3-deoxy-6-phospho-D-gluconate <=> D-Glyceraldehyde 3-phosphate + Pyruvate (R05605, EC 4.1.2.14). Catalysed by 2-dehydro-3-deoxyphosphogluconate aldolase / (4S)-4-hydroxy-2-oxoglutarate aldolase: eda (LF82_0546).

## Formaldehyde assimilation, ribulose monophosphate pathway (module M00345, partly present)
1) D-Ribulose 5-phosphate + Formaldehyde <=> D-arabino-Hex-3-ulose 6-phosphate. Reaction R05338. No gene is listed for this step.
2) D-arabino-Hex-3-ulose 6-phosphate <=> D-Fructose 6-phosphate (R05339, EC 5.3.1.27). Catalysed by 6-phospho-3-hexuloisomerase: LF82_319, LF82_584.
3) D-Fructose 6-phosphate => D-Fructose 1,6-bisphosphate. ATP + D-Fructose 6-phosphate <=> ADP + D-Fructose 1,6-bisphosphate (R00756, EC 2.7.1.11). Catalysed by 6-phosphofructokinase 1: pfkA (LF82_1619); 6-phosphofructokinase 2: pfkB (LF82_1620).
4) D-Fructose 1,6-bisphosphate <=> D-Glyceraldehyde 3-phosphate. D-Fructose 1,6-bisphosphate <=> Glycerone phosphate + D-Glyceraldehyde 3-phosphate (R01068, EC 4.1.2.13). Catalysed by fructose-bisphosphate aldolase, class II: LF82_566, LF82_567, fbaA (LF82_0623); fructose-bisphosphate aldolase, class I: fbaB (LF82_0624).

## Further reactions
  D-Ribose 5-phosphate <=> 5-Phospho-alpha-D-ribose 1-diphosphate. ATP + D-Ribose 5-phosphate <=> AMP + 5-Phospho-alpha-D-ribose 1-diphosphate (R01049, EC 2.7.6.1). Catalysed by ribose-phosphate pyrophosphokinase: prs (LF82_1744).
  2-Dehydro-3-deoxy-D-gluconate => 2-Dehydro-3-deoxy-6-phospho-D-gluconate. ATP + 2-Dehydro-3-deoxy-D-gluconate <=> ADP + 2-Dehydro-3-deoxy-6-phospho-D-gluconate (R01541, EC 2.7.1.45). Catalysed by 2-dehydro-3-deoxygluconokinase: kdgK (LF82_1142).
  D-Fructose 1,6-bisphosphate => D-Fructose 6-phosphate. D-Fructose 1,6-bisphosphate + H2O <=> D-Fructose 6-phosphate + Orthophosphate (R00762, EC 3.1.3.11). Catalysed by fructose-1,6-bisphosphatase II: glpX (LF82_0874); fructose-1,6-bisphosphatase I: fbp (LF82_0625).
  alpha-D-Glucose 6-phosphate <=> beta-D-Fructose 6-phosphate (R02740, EC 5.3.1.9). Catalysed by glucose-6-phosphate isomerase: pgi.
  D-Gluconic acid => 6-Phospho-D-gluconate. ATP + D-Gluconic acid <=> ADP + 6-Phospho-D-gluconate (R01737, EC 2.7.1.12). Catalysed by gluconokinase: idnK (LF82_1090), gntK (LF82_0908).
  D-Gluconic acid <=> 2-Keto-D-gluconic acid. D-Gluconic acid + NADP+ <=> 2-Keto-D-gluconic acid + NADPH + H+ (R01739, EC 1.1.1.215). Catalysed by glyoxylate/hydroxypyruvate/2-ketogluconate reductase: ghrB (LF82_0826).
  D-Ribose <=> D-Ribose 5-phosphate. ATP + D-Ribose <=> ADP + D-Ribose 5-phosphate (R01051, EC 2.7.1.15). Catalysed by ribokinase: rbsK (LF82_1819).
  alpha-D-Ribose 1-phosphate <=> D-Ribose 5-phosphate (R01057, EC 5.4.2.2, 5.4.2.7). Catalysed by phosphoglucomutase: pgm (LF82_1632); phosphopentomutase: deoB (LF82_0465), yhfW (LF82_3289).
  2-Deoxy-D-ribose 1-phosphate <=> 2-Deoxy-D-ribose 5-phosphate (R02749, EC 5.4.2.7). Catalysed by phosphopentomutase: deoB, yhfW.
  2-Deoxy-D-ribose 5-phosphate <=> D-Glyceraldehyde 3-phosphate. 2-Deoxy-D-ribose 5-phosphate <=> D-Glyceraldehyde 3-phosphate + Acetaldehyde (R01066, EC 4.1.2.4). Catalysed by deoxyribose-phosphate aldolase: deoC (LF82_0466).
  Deoxyribose <=> 2-Deoxy-D-ribose 5-phosphate. 2-Deoxy-D-ribose 5-phosphate + ADP <=> Deoxyribose + ATP (R02750, EC 2.7.1.15). Catalysed by ribokinase: rbsK.
  D-Glucose => D-Glucono-1,5-lactone. D-Glucose + Ubiquinone <=> D-Glucono-1,5-lactone + Ubiquinol (R06620, EC 1.1.5.2). Catalysed by quinoprotein glucose dehydrogenase: gcd (LF82_0815).
  D-Ribose 1,5-bisphosphate => 5-Phospho-alpha-D-ribose 1-diphosphate. D-Ribose 1,5-bisphosphate + ATP <=> 5-Phospho-alpha-D-ribose 1-diphosphate + ADP (R06836, EC 2.7.4.23). Catalysed by ribose 1,5-bisphosphokinase: phnN (LF82_1653).

## Modules complete in this genome
  Glucuronate degradation, glucuronate => pyruvate + glyceraldehyde-3P (M00061)
  Pentose phosphate pathway (Pentose phosphate cycle) (M00004)
  PRPP biosynthesis, ribose-5P => PRPP (M00005)
  Pentose phosphate pathway, oxidative phase, glucose-6P => ribulose-5P (M00006)
  Pentose phosphate pathway, non-oxidative phase, fructose-6P => ribose-5P (M00007)
  Entner-Doudoroff pathway, glucose-6P => glyceraldehyde-3P + pyruvate (M00008)
  Galacturonate degradation, bacteria, galacturonate => pyruvate + glyceraldehyde-3P (M00631)
